One subsystem of 1501391.3 (emmamglass/ProbioticsAndWomensHealth), a genome-scale metabolic model of Alistipes inops: 6 reactions and 3 genes.
The model file names no subsystems; reactions are grouped by the subsystem or pathway that their identifiers have in BiGG, VMH, KEGG or MetaCyc, so a group may be only a fragment of its pathway.
The model names genes by KEGG entries, such as dpg:DESPIGER_0862. These are probably homologs, not this organism's own genes.

1. 4-carboxymethylenebut-2-en-4-olide lactonohydrolase, EC 3.1.1.45
   trans-4-Carboxymethylenebut-2-en-4-olide + H2O <-> Maleylacetate + H+  (cytosol)
   Genes: dpg:DESPIGER_0862 or thc:TCCBUS3UF1_17280

2. 4-Carboxymethylenebut-2-en-4-olide lactonohydrolase, EC 3.1.1.45
   4-Carboxymethylenebut-2-en-4-olide + H2O <-> H+ + Maleylacetate  (cytosol)
   Genes: dpg:DESPIGER_0862 or thc:TCCBUS3UF1_17280

3. 4-carboxymethylenebut-2-en-4-olide lactonohydrolase, EC 3.1.1.45
   2,5-Dichloro-carboxymethylenebut-2-en-4-olide + H2O -> 2,5-Dichloro-4-oxohex-2-enedioate + H+  (cytosol)
   Genes: dpg:DESPIGER_0862 or thc:TCCBUS3UF1_17280

4. 2,3,5-trichlorodienelactone lactonohydrolase, EC 3.1.1.45
   2,3,5-Trichlorodienelactone + H2O -> 2,3,5-Trichloromaleylacetate + H+  (cytosol)
   Genes: dpg:DESPIGER_0862 or thc:TCCBUS3UF1_17280

5. Protoanemonin lactonohydrolase, EC 3.1.1.45
   Protoanemonin + H2O <-> cis-Acetylacrylate + H+  (cytosol)
   Genes: dpg:DESPIGER_0862 or thc:TCCBUS3UF1_17280

6. Chloroacetic acid halidohydrolase, EC 3.8.1.2, 3.8.1.3
   H2O + Chloroacetic acid <-> Cl- + Glycolate + H+  (cytosol)
   Genes: txi:TH3_06180

Genes: dpg:DESPIGER_0862, thc:TCCBUS3UF1_17280, txi:TH3_06180

Subsystem: Chlorocyclohexane and chlorobenzene degradation